Pathway: Metabolic pathways - Fluviicola taffensis (part 2 of 6)
KEGG pathway fte01100
Organism: Fluviicola taffensis (Prokaryotes > Bacteria > Bacteroidota > Fluviicola)
Genes are placed on KEGG's reference pathway by orthology. The organism may not use every step.

[Deoxyribonucleotide biosynthesis, ADP/GDP/CDP/UDP => dATP/dGTP/dCTP/dUTP (module M00053, complete in this genome)]
5) New starting compound: CDP <=> dCDP. dCDP + Thioredoxin disulfide + H2O <=> Thioredoxin + CDP (R02024, EC 1.17.4.1). Catalysed by ribonucleoside-diphosphate reductase alpha chain: Fluta_1807; ribonucleoside-diphosphate reductase beta chain: Fluta_1806.
6) dCDP <=> dCTP. ATP + dCDP <=> ADP + dCTP (R02326, EC 2.7.4.6). Catalysed by nucleoside-diphosphate kinase: Fluta_2496.
7) New starting compound: UDP <=> dUDP. dUDP + Thioredoxin disulfide + H2O <=> Thioredoxin + UDP (R02018, EC 1.17.4.1). Catalysed by ribonucleoside-diphosphate reductase alpha chain: Fluta_1807; ribonucleoside-diphosphate reductase beta chain: Fluta_1806.
8) dUDP <=> dUTP. ATP + dUDP <=> ADP + dUTP (R02331, EC 2.7.4.6). Catalysed by nucleoside-diphosphate kinase: Fluta_2496.

[Gluconeogenesis, oxaloacetate => fructose-6P (module M00003, complete in this genome)]
1) Oxaloacetate <=> Phosphoenolpyruvate. ATP + Oxaloacetate <=> ADP + Phosphoenolpyruvate + CO2 (R00341, EC 4.1.1.49). Catalysed by phosphoenolpyruvate carboxykinase (ATP): Fluta_3624.
2) Phosphoenolpyruvate <=> 2-Phospho-D-glycerate. Reaction R00658 (Fluta_0750), as in step 9 of module M00001.
3) 2-Phospho-D-glycerate <=> 3-Phospho-D-glycerate. Reaction R01518 (Fluta_2009), as in step 8 of module M00001.
4) 3-Phospho-D-glycerate <=> 3-Phospho-D-glyceroyl phosphate. Reaction R01512 (Fluta_1469), as in step 7 of module M00001.
5) 3-Phospho-D-glyceroyl phosphate <=> D-Glyceraldehyde 3-phosphate. Reaction R01061 (Fluta_3315, Fluta_3404), as in step 6 of module M00001.
6) D-Glyceraldehyde 3-phosphate <=> Glycerone phosphate. Reaction R01015 (Fluta_3169), as in step 5 of module M00001.
7) Glycerone phosphate + D-Glyceraldehyde 3-phosphate <=> D-Fructose 1,6-bisphosphate. Reaction R01068 (Fluta_2370), as in step 4 of module M00001.
8) D-Fructose 1,6-bisphosphate <=> D-Fructose 6-phosphate. D-Fructose 1,6-bisphosphate + H2O <=> D-Fructose 6-phosphate + Orthophosphate (R00762, EC 3.1.3.11). Catalysed by fructose-1,6-bisphosphatase I: Fluta_1559.

[Lycopene biosynthesis, geranylgeranyl-PP => lycopene (module M00097, complete in this genome)]
1) Geranylgeranyl diphosphate <=> Prephytoene diphosphate. 2 Geranylgeranyl diphosphate <=> Diphosphate + Prephytoene diphosphate (R02065, EC 2.5.1.32). Catalysed by 15-cis-phytoene synthase: Fluta_0935.
2) Prephytoene diphosphate <=> 15-cis-Phytoene. Prephytoene diphosphate <=> Diphosphate + 15-cis-Phytoene (R04218, EC 2.5.1.32). Catalysed by 15-cis-phytoene synthase: Fluta_0935.
3) 15-cis-Phytoene <=> 15,9'-dicis-Phytofluene. Reaction R09653. No gene is listed for this step.
4) 15,9'-dicis-Phytofluene <=> 9,15,9'-tricis-zeta-Carotene. Reaction R09654. No gene is listed for this step.
5) 9,15,9'-tricis-zeta-Carotene <=> 9,9'-dicis-zeta-Carotene. Reaction R09655. No gene is listed for this step.
6) 9,9'-dicis-zeta-Carotene <=> 7,9,9'-tricis-Neurosporene. Reaction R09656. No gene is listed for this step.
7) 7,9,9'-tricis-Neurosporene <=> 7,9,7',9'-tetracis-Lycopene. Reaction R09658. No gene is listed for this step.
8) 7,9,7',9'-tetracis-Lycopene <=> Lycopene. Reaction R07512. No gene is listed for this step.
9) From the product of step 2: 15-cis-Phytoene <=> all-trans-Phytofluene. 15-cis-Phytoene + Acceptor <=> all-trans-Phytofluene + Reduced acceptor (R09692, EC 1.3.99.28, 1.3.99.29, 1.3.99.31). Catalysed by phytoene desaturase: Fluta_0934.
10) all-trans-Phytofluene <=> all-trans-zeta-Carotene. all-trans-Phytofluene + Acceptor <=> all-trans-zeta-Carotene + Reduced acceptor (R04787, EC 1.3.99.28, 1.3.99.29, 1.3.99.31). Catalysed by phytoene desaturase: Fluta_0934.
11) all-trans-zeta-Carotene <=> all-trans-Neurosporene. all-trans-zeta-Carotene + Reduced acceptor + Oxygen <=> all-trans-Neurosporene + 2 H2O + Acceptor (R04798, EC 1.3.99.26, 1.3.99.28, 1.3.99.31). Catalysed by phytoene desaturase: Fluta_0934.
12) all-trans-Neurosporene <=> Lycopene. all-trans-Neurosporene + Reduced acceptor + Oxygen <=> Lycopene + Acceptor + 2 H2O (R04800, EC 1.3.99.26, 1.3.99.31). Catalysed by phytoene desaturase: Fluta_0934.

[Guanine ribonucleotide biosynthesis, IMP => GDP,GTP (module M00050, complete in this genome)]
1) IMP <=> Xanthosine 5'-phosphate. IMP + NAD+ + H2O <=> Xanthosine 5'-phosphate + NADH + H+ (R01130, EC 1.1.1.205). Catalysed by IMP dehydrogenase: Fluta_0943.
2) Xanthosine 5'-phosphate <=> GMP. ATP + Xanthosine 5'-phosphate + Ammonia <=> AMP + Diphosphate + GMP (R01230, EC 6.3.5.2). Catalysed by GMP synthase (glutamine-hydrolysing): Fluta_2924. Alternatively: ATP + Xanthosine 5'-phosphate + L-Glutamine + H2O <=> AMP + Diphosphate + GMP + L-Glutamate (R01231, EC 6.3.5.2). Catalysed by GMP synthase (glutamine-hydrolysing): Fluta_2924.
3) GMP <=> GDP. ATP + GMP <=> ADP + GDP (R00332, EC 2.7.4.8). Catalysed by guanylate kinase: Fluta_1660.
4) GDP <=> GTP. ATP + GDP <=> ADP + GTP (R00330, EC 2.7.4.6). Catalysed by nucleoside-diphosphate kinase: Fluta_2496.

[Pyrimidine ribonucleotide biosynthesis, UMP => UDP/UTP,CDP/CTP (module M00052, complete in this genome)]
1) UMP <=> UDP. ATP + UMP <=> ADP + UDP (R00158, EC 2.7.4.22). Catalysed by uridylate kinase: Fluta_2478.
2) UDP <=> UTP. ATP + UDP <=> ADP + UTP (R00156, EC 2.7.4.6). Catalysed by nucleoside-diphosphate kinase: Fluta_2496.
3) UTP <=> CTP. ATP + UTP + Ammonia <=> ADP + Orthophosphate + CTP (R00571, EC 6.3.4.2). Catalysed by CTP synthase: Fluta_3508. Alternatively: ATP + UTP + L-Glutamine + H2O <=> ADP + Orthophosphate + CTP + L-Glutamate (R00573, EC 6.3.4.2). Catalysed by CTP synthase: Fluta_3508.
4) CTP <=> CDP. ATP + CDP <=> ADP + CTP (R00570, EC 2.7.4.6). Catalysed by nucleoside-diphosphate kinase: Fluta_2496.

[ADP-LDmanHep biosynthesis, sedoheptulose-7P => ADP-LDmanHep (module M00064, complete in this genome)]
1) Sedoheptulose 7-phosphate <=> D-glycero-beta-D-manno-Heptose 7-phosphate (R05645, EC 5.3.1.28). Catalysed by D-sedoheptulose 7-phosphate isomerase: Fluta_2420.
2) D-glycero-beta-D-manno-Heptose 7-phosphate <=> D-glycero-beta-D-manno-Heptose 1,7-bisphosphate. ATP + D-glycero-beta-D-manno-Heptose 7-phosphate <=> ADP + D-glycero-beta-D-manno-Heptose 1,7-bisphosphate (R05646, EC 2.7.1.167). Catalysed by D-glycero-beta-D-manno-heptose-7-phosphate kinase: Fluta_2363.
3) D-glycero-beta-D-manno-Heptose 1,7-bisphosphate <=> D-glycero-beta-D-manno-Heptose 1-phosphate. D-glycero-beta-D-manno-Heptose 1,7-bisphosphate + H2O <=> D-glycero-beta-D-manno-Heptose 1-phosphate + Orthophosphate (R05647, EC 3.1.3.82). Catalysed by D-glycero-D-manno-heptose 1,7-bisphosphate phosphatase: Fluta_4039.
4) D-glycero-beta-D-manno-Heptose 1-phosphate <=> ADP-D-glycero-beta-D-manno-heptose. ATP + D-glycero-beta-D-manno-Heptose 1-phosphate <=> Diphosphate + ADP-D-glycero-beta-D-manno-heptose (R05644, EC 2.7.7.70). Catalysed by D-glycero-beta-D-manno-heptose 1-phosphate adenylyltransferase: Fluta_0889.
5) ADP-D-glycero-beta-D-manno-heptose <=> ADP-L-glycero-beta-D-manno-heptose (R05176, EC 5.1.3.20). Catalysed by ADP-L-glycero-D-manno-heptose 6-epimerase: Fluta_1029.

[Pentose phosphate pathway, non-oxidative phase, fructose-6P => ribose-5P (module M00007, complete in this genome)]
1) D-Fructose 6-phosphate + D-Glyceraldehyde 3-phosphate <=> D-Erythrose 4-phosphate + D-Xylulose 5-phosphate (R01067, EC 2.2.1.1). Catalysed by transketolase: Fluta_3310, Fluta_3312.
2) D-Erythrose 4-phosphate + D-Fructose 6-phosphate <=> Sedoheptulose 7-phosphate + D-Glyceraldehyde 3-phosphate. Sedoheptulose 7-phosphate + D-Glyceraldehyde 3-phosphate <=> D-Erythrose 4-phosphate + D-Fructose 6-phosphate (R08575, EC 2.2.1.2). Catalysed by transaldolase: Fluta_3495.
3) Sedoheptulose 7-phosphate + D-Glyceraldehyde 3-phosphate <=> D-Ribose 5-phosphate + D-Xylulose 5-phosphate (R01641, EC 2.2.1.1). Catalysed by transketolase: Fluta_3310, Fluta_3312.
4) D-Xylulose 5-phosphate <=> D-Ribulose 5-phosphate. D-Ribulose 5-phosphate <=> D-Xylulose 5-phosphate (R01529, EC 5.1.3.1). Catalysed by ribulose-phosphate 3-epimerase: Fluta_3491, Fluta_3619.
5) D-Ribulose 5-phosphate <=> D-Ribose 5-phosphate. D-Ribose 5-phosphate <=> D-Ribulose 5-phosphate (R01056, EC 5.3.1.6). Catalysed by ribose 5-phosphate isomerase B: Fluta_1545.

[Coenzyme A biosynthesis, pantothenate => CoA (module M00120, complete in this genome)]
1) Pantothenate <=> D-4'-Phosphopantothenate. ATP + Pantothenate <=> ADP + D-4'-Phosphopantothenate (R03018, EC 2.7.1.33). Catalysed by type III pantothenate kinase: Fluta_1062.
2) D-4'-Phosphopantothenate <=> (R)-4'-Phosphopantothenoyl-L-cysteine. CTP + D-4'-Phosphopantothenate + L-Cysteine <=> CMP + Diphosphate + (R)-4'-Phosphopantothenoyl-L-cysteine (R04231, EC 6.3.2.5). Catalysed by phosphopantothenoylcysteine decarboxylase / phosphopantothenate---cysteine ligase: Fluta_0032.
3) (R)-4'-Phosphopantothenoyl-L-cysteine <=> Pantetheine 4'-phosphate. (R)-4'-Phosphopantothenoyl-L-cysteine <=> Pantetheine 4'-phosphate + CO2 (R03269, EC 4.1.1.36). Catalysed by phosphopantothenoylcysteine decarboxylase / phosphopantothenate---cysteine ligase: Fluta_0032.
4) Pantetheine 4'-phosphate <=> Dephospho-CoA. ATP + Pantetheine 4'-phosphate <=> Diphosphate + Dephospho-CoA (R03035, EC 2.7.7.3). Catalysed by pantetheine-phosphate adenylyltransferase: Fluta_2940.
5) Dephospho-CoA <=> CoA. ATP + Dephospho-CoA <=> ADP + CoA (R00130, EC 2.7.1.24). Catalysed by dephospho-CoA kinase: Fluta_2265.

[Biotin biosynthesis, pimeloyl-ACP/CoA => biotin (module M00123, complete in this genome)]
1) Pimeloyl-[acyl-carrier protein] <=> 8-Amino-7-oxononanoate. Pimeloyl-[acyl-carrier protein] + L-Alanine <=> 8-Amino-7-oxononanoate + Acyl-carrier protein + CO2 (R10124, EC 2.3.1.47). Catalysed by 8-amino-7-oxononanoate synthase: Fluta_2555.
2) New starting compound: Pimeloyl-CoA <=> 8-Amino-7-oxononanoate. Pimeloyl-CoA + L-Alanine <=> 8-Amino-7-oxononanoate + CoA + CO2 (R03210, EC 2.3.1.47). Catalysed by 8-amino-7-oxononanoate synthase: Fluta_2555.
3) 8-Amino-7-oxononanoate <=> 7,8-Diaminononanoate. S-Adenosyl-L-methionine + 8-Amino-7-oxononanoate <=> S-Adenosyl-4-methylthio-2-oxobutanoate + 7,8-Diaminononanoate (R03231, EC 2.6.1.62). Catalysed by adenosylmethionine---8-amino-7-oxononanoate aminotransferase: Fluta_3298.
4) 7,8-Diaminononanoate <=> Dethiobiotin. ATP + 7,8-Diaminononanoate + CO2 <=> ADP + Orthophosphate + Dethiobiotin (R03182, EC 6.3.3.3). Catalysed by dethiobiotin synthetase: Fluta_3297.
5) Dethiobiotin <=> Biotin. Dethiobiotin + Sulfur donor + 2 S-Adenosyl-L-methionine + 2 e- + 2 H+ <=> Biotin + 2 L-Methionine + 2 5'-Deoxyadenosine (R01078, EC 2.8.1.6). Catalysed by biotin synthase: Fluta_2554.

[UDP-ManNAc3NAcA biosynthesis, UDP-GlcNAc => UDP-ManNAc3NAcA (module M01035, complete in this genome)]
1) UDP-N-acetyl-alpha-D-glucosamine <=> UDP-N-acetyl-2-amino-2-deoxy-D-glucuronate. UDP-N-acetyl-alpha-D-glucosamine + 2 NAD+ + H2O <=> UDP-N-acetyl-2-amino-2-deoxy-D-glucuronate + 2 NADH + 2 H+ (R00421, EC 1.1.1.136). Catalysed by UDP-N-acetyl-D-glucosamine/UDP-N-acetyl-D-galactosamine dehydrogenase: Fluta_2063.
2) UDP-N-acetyl-2-amino-2-deoxy-D-glucuronate <=> UDP-2-acetamido-2-deoxy-alpha-D-ribo-hex-3-uluronate. UDP-N-acetyl-2-amino-2-deoxy-D-glucuronate + NAD+ <=> UDP-2-acetamido-2-deoxy-alpha-D-ribo-hex-3-uluronate + NADH + H+ (R10140, EC 1.1.1.335). Catalysed by UDP-N-acetyl-2-amino-2-deoxyglucuronate dehydrogenase: Fluta_2062.
3) UDP-2-acetamido-2-deoxy-alpha-D-ribo-hex-3-uluronate <=> UDP-2-acetamido-3-amino-2,3-dideoxy-alpha-D-glucuronate. UDP-2-acetamido-2-deoxy-alpha-D-ribo-hex-3-uluronate + L-Glutamate <=> UDP-2-acetamido-3-amino-2,3-dideoxy-alpha-D-glucuronate + 2-Oxoglutarate (R10141, EC 2.6.1.98). Catalysed by UDP-2-acetamido-2-deoxy-ribo-hexuluronate aminotransferase: Fluta_2058.
4) UDP-2-acetamido-3-amino-2,3-dideoxy-alpha-D-glucuronate <=> UDP-2,3-diacetamido-2,3-dideoxy-alpha-D-glucuronate. Acetyl-CoA + UDP-2-acetamido-3-amino-2,3-dideoxy-alpha-D-glucuronate <=> CoA + UDP-2,3-diacetamido-2,3-dideoxy-alpha-D-glucuronate (R10100, EC 2.3.1.201). Catalysed by UDP-2-acetamido-3-amino-2,3-dideoxy-glucuronate N-acetyltransferase: Fluta_2061.
5) UDP-2,3-diacetamido-2,3-dideoxy-alpha-D-glucuronate <=> UDP-2,3-diacetamido-2,3-dideoxy-alpha-D-mannuronate (R09600, EC 5.1.3.23). Catalysed by UDP-GlcNAc3NAcA epimerase: Fluta_0726, Fluta_2189.

[Methionine degradation (module M00035, complete in this genome)]
1) L-Methionine <=> S-Adenosyl-L-methionine. Orthophosphate + Diphosphate + S-Adenosyl-L-methionine <=> ATP + L-Methionine + H2O (R00177, EC 2.5.1.6). Catalysed by S-adenosylmethionine synthetase: Fluta_0857.
2) S-Adenosyl-L-methionine <=> S-Adenosyl-L-homocysteine. S-Adenosyl-L-methionine + DNA cytosine <=> S-Adenosyl-L-homocysteine + 5-Methylcytosine in DNA (R04858, EC 2.1.1.37). Catalysed by DNA (cytosine-5)-methyltransferase 1: Fluta_1413.
3) S-Adenosyl-L-homocysteine <=> L-Homocysteine. S-Adenosyl-L-homocysteine + H2O <=> Adenosine + L-Homocysteine (R00192, EC 3.13.2.1). Catalysed by adenosylhomocysteinase: Fluta_2226.
4) L-Serine + L-Homocysteine <=> L-Cystathionine. L-Serine + L-Homocysteine <=> L-Cystathionine + H2O (R01290, EC 4.2.1.22). Catalysed by cystathionine beta-synthase: Fluta_4004.

[Adenine ribonucleotide biosynthesis, IMP => ADP,ATP (module M00049, complete in this genome)]
1) IMP <=> N6-(1,2-Dicarboxyethyl)-AMP. GTP + IMP + L-Aspartate <=> GDP + Orthophosphate + N6-(1,2-Dicarboxyethyl)-AMP (R01135, EC 6.3.4.4). Catalysed by adenylosuccinate synthase: Fluta_2440.
2) N6-(1,2-Dicarboxyethyl)-AMP <=> AMP. N6-(1,2-Dicarboxyethyl)-AMP <=> Fumarate + AMP (R01083, EC 4.3.2.2). Catalysed by adenylosuccinate lyase: Fluta_2336.
3) AMP <=> ADP. ATP + AMP <=> 2 ADP (R00127, EC 2.7.4.3). Catalysed by adenylate kinase: Fluta_2028, Fluta_3973.
4) ADP <=> ATP. ATP + NDP <=> ADP + Nucleoside triphosphate (R00331, EC 2.7.4.6). Catalysed by nucleoside-diphosphate kinase: Fluta_2496.

[Histidine degradation, histidine => N-formiminoglutamate => glutamate (module M00045, complete in this genome)]
1) L-Histidine <=> Urocanate. L-Histidine <=> Urocanate + Ammonia (R01168, EC 4.3.1.3). Catalysed by histidine ammonia-lyase: Fluta_2713.
2) Urocanate <=> 4-Imidazolone-5-propanoate. 4-Imidazolone-5-propanoate <=> Urocanate + H2O (R02914, EC 4.2.1.49). Catalysed by urocanate hydratase: Fluta_0747.
3) 4-Imidazolone-5-propanoate <=> N-Formimino-L-glutamate. 4-Imidazolone-5-propanoate + H2O <=> N-Formimino-L-glutamate (R02288, EC 3.5.2.7). Catalysed by imidazolonepropionase: Fluta_1333.
4) N-Formimino-L-glutamate <=> N-Formyl-L-glutamate. Reaction R02286. No gene is listed for this step.
5) N-Formyl-L-glutamate <=> L-Glutamate. Reaction R00525. No gene is listed for this step.
- Alternative to steps 4-5: N-Formimino-L-glutamate <=> L-Glutamate. N-Formimino-L-glutamate + H2O <=> L-Glutamate + Formamide (R02285, EC 3.5.3.8). Catalysed by formiminoglutamase: Fluta_4081.

[Glycine cleavage system (module M00621, complete in this genome)]
1) Glycine + Lipoylprotein <=> [Protein]-S8-aminomethyldihydrolipoyllysine + CO2 (R03425, EC 1.4.4.2). Catalysed by glycine cleavage system P protein (glycine dehydrogenase): Fluta_1621.
2) [Protein]-S8-aminomethyldihydrolipoyllysine + Tetrahydrofolate <=> Dihydrolipoylprotein + 5,10-Methylenetetrahydrofolate + Ammonia (R04125, EC 2.1.2.10). Catalysed by glycine cleavage system T protein (aminomethyltransferase): Fluta_3952.
3) Dihydrolipoylprotein <=> Lipoylprotein. Dihydrolipoylprotein + NAD+ <=> Lipoylprotein + NADH + H+ (R03815, EC 1.8.1.4). Catalysed by dihydrolipoyl dehydrogenase: Fluta_2255, Fluta_2749, Fluta_3279.
4) From the substrate of step 2: Glycine + Tetrahydrofolate <=> Ammonia + 5,10-Methylenetetrahydrofolate. Glycine + Tetrahydrofolate + NAD+ <=> 5,10-Methylenetetrahydrofolate + Ammonia + CO2 + NADH + H+ (R01221, EC 1.4.1.27). Catalysed by glycine cleavage system P protein (glycine dehydrogenase): Fluta_1621; dihydrolipoyl dehydrogenase: Fluta_2255, Fluta_2749, Fluta_3279; glycine cleavage system T protein (aminomethyltransferase): Fluta_3952; glycine cleavage system H protein: Fluta_1933.

[Fatty acid biosynthesis, initiation (module M00082, complete in this genome)]
1) Acetyl-CoA <=> Malonyl-CoA. ATP + Acetyl-CoA + HCO3- <=> ADP + Orthophosphate + Malonyl-CoA (R00742, EC 6.4.1.2). Catalysed by acetyl-CoA carboxylase, biotin carboxylase subunit: Fluta_1253; acetyl-CoA carboxylase carboxyl transferase subunit alpha: Fluta_0608; acetyl-CoA carboxylase carboxyl transferase subunit beta: Fluta_2371; acetyl-CoA carboxylase biotin carboxyl carrier protein: Fluta_1252.
2) Malonyl-CoA <=> Malonyl-[acyl-carrier protein]. Malonyl-CoA + Acyl-carrier protein <=> CoA + Malonyl-[acyl-carrier protein] (R01626, EC 2.3.1.39). Catalysed by [acyl-carrier-protein] S-malonyltransferase: Fluta_0838.
3) From the substrate of step 1: Acetyl-CoA <=> Acetyl-[acyl-carrier protein]. Reaction R01624. No gene is listed for this step.
4) Acetyl-[acyl-carrier protein] + Malonyl-[acyl-carrier protein] <=> Acetoacetyl-[acp]. Reaction R04355 (Fluta_1432, Fluta_1437, Fluta_1453, Fluta_1899, Fluta_2075), as in step 1 of module M00083.
- Alternative to steps 3-4: Acetyl-CoA + Malonyl-[acyl-carrier protein] <=> Acetoacetyl-[acp]. Acetyl-CoA + Malonyl-[acyl-carrier protein] <=> Acetoacetyl-[acp] + CoA + CO2 (R10707, EC 2.3.1.180). Catalysed by 3-oxoacyl-[acyl-carrier-protein] synthase III: Fluta_0788, Fluta_1251, Fluta_1447.

[dTDP-L-Rha biosynthesis, Glc-1P => dTDP-L-Rha (module M00793, complete in this genome)]
1) D-Glucose 1-phosphate <=> dTDP-glucose. dTTP + D-Glucose 1-phosphate <=> Diphosphate + dTDP-glucose (R02328, EC 2.7.7.24). Catalysed by glucose-1-phosphate thymidylyltransferase: Fluta_0901, Fluta_1634.
2) dTDP-glucose <=> dTDP-4-oxo-6-deoxy-D-glucose. dTDP-glucose <=> dTDP-4-oxo-6-deoxy-D-glucose + H2O (R06513, EC 4.2.1.46). Catalysed by dTDP-glucose 4,6-dehydratase: Fluta_2060, Fluta_2070.
3) dTDP-4-oxo-6-deoxy-D-glucose <=> dTDP-4-dehydro-beta-L-rhamnose (R06514, EC 5.1.3.13). Catalysed by dTDP-4-dehydrorhamnose 3,5-epimerase: Fluta_2052.
4) dTDP-4-dehydro-beta-L-rhamnose <=> dTDP-L-rhamnose. dTDP-L-rhamnose + NADP+ <=> dTDP-4-dehydro-beta-L-rhamnose + NADPH + H+ (R02777, EC 1.1.1.133). Catalysed by dTDP-4-dehydrorhamnose reductase: Fluta_2146.

[Lipoic acid biosynthesis, plants and bacteria, octanoyl-ACP => dihydrolipoyl-E2/H (module M00881, complete in this genome)]
1) Octanoyl-[acp] <=> [Lipoyl-carrier protein E2]-N6-octanoyl-L-lysine. Octanoyl-[acp] + Lipoyl-carrier protein E2 <=> [Lipoyl-carrier protein E2]-N6-octanoyl-L-lysine + Acyl-carrier protein (R12427, EC 2.3.1.181). Catalysed by lipoyl(octanoyl) transferase: Fluta_1980.
2) [Lipoyl-carrier protein E2]-N6-octanoyl-L-lysine <=> Enzyme N6-(dihydrolipoyl)lysine. [Lipoyl-carrier protein E2]-N6-octanoyl-L-lysine + [Fe-S] cluster scaffold protein carrying a [4Fe-4S]2+ cluster + 2 S-Adenosyl-L-methionine + 2 Reduced [2Fe-2S] ferredoxin + 8 H+ <=> Enzyme N6-(dihydrolipoyl)lysine + [Fe-S] cluster scaffold protein + 2 Hydrogen sulfide + 4 Fe2+ + 2 L-Methionine + 2 5'-Deoxyadenosine + 2 Oxidized [2Fe-2S] ferredoxin (R12423, EC 2.8.1.8). Catalysed by lipoyl synthase: Fluta_2251.
3) From the substrate of step 1: Octanoyl-[acp] <=> [Glycine cleavage system H]-N6-octanoyl-L-lysine. Octanoyl-[acp] + Glycine cleavage system H <=> [Glycine cleavage system H]-N6-octanoyl-L-lysine + Acyl-carrier protein (R12428, EC 2.3.1.181). Catalysed by lipoyl(octanoyl) transferase: Fluta_1980.
4) [Glycine cleavage system H]-N6-octanoyl-L-lysine <=> Dihydrolipoylprotein. [Glycine cleavage system H]-N6-octanoyl-L-lysine + [Fe-S] cluster scaffold protein carrying a [4Fe-4S]2+ cluster + 2 S-Adenosyl-L-methionine + 2 Reduced [2Fe-2S] ferredoxin + 8 H+ <=> Dihydrolipoylprotein + [Fe-S] cluster scaffold protein + 2 Hydrogen sulfide + 4 Fe2+ + 2 L-Methionine + 2 5'-Deoxyadenosine + 2 Oxidized [2Fe-2S] ferredoxin (R12424, EC 2.8.1.8). Catalysed by lipoyl synthase: Fluta_2251.

[Proline metabolism (module M00972, complete in this genome)]
1) L-Ornithine <=> L-Glutamate 5-semialdehyde. L-Ornithine + 2-Oxoglutarate <=> L-Glutamate 5-semialdehyde + L-Glutamate (R00667, EC 2.6.1.13). Catalysed by ornithine--oxo-acid transaminase: Fluta_4071.
2) L-Glutamate 5-semialdehyde <=> (S)-1-Pyrroline-5-carboxylate. L-Glutamate 5-semialdehyde <=> (S)-1-Pyrroline-5-carboxylate + H2O (R03314). Non-enzymatic.
3) (S)-1-Pyrroline-5-carboxylate <=> L-Proline. L-Proline + NAD+ <=> (S)-1-Pyrroline-5-carboxylate + NADH + H+ (R01248, EC 1.5.1.2). Catalysed by pyrroline-5-carboxylate reductase: Fluta_3537. Alternatively: L-Proline + NADP+ <=> (S)-1-Pyrroline-5-carboxylate + NADPH + H+ (R01251, EC 1.5.1.2). Catalysed by pyrroline-5-carboxylate reductase: Fluta_3537.
4) L-Proline <=> (S)-1-Pyrroline-5-carboxylate. L-Proline + Quinone <=> (S)-1-Pyrroline-5-carboxylate + Hydroquinone (R01253, EC 1.5.5.2). Catalysed by proline dehydrogenase: Fluta_2927.

[UDP-GalNAcA biosynthesis, UDP-GlcNAc => UDP-GalNAcA (module M01036, complete in this genome)]
1) UDP-N-acetyl-alpha-D-glucosamine <=> UDP-N-acetyl-2-amino-2-deoxy-D-glucuronate. Reaction R00421 (Fluta_2063), as in step 1 of module M01035.
2) UDP-N-acetyl-2-amino-2-deoxy-D-glucuronate <=> UDP-N-acetyl-D-galactosaminuronic acid (R08706, EC 5.1.3.45). Catalysed by UDP-N-acetylglucosamine/UDP-N-acetyl-alpha-D-glucosaminouronate 4-epimerase: Fluta_2174.
3) From the substrate of step 1: UDP-N-acetyl-alpha-D-glucosamine <=> UDP-N-acetyl-D-galactosamine (R00418, EC 5.1.3.7). Catalysed by UDP-N-acetylglucosamine/UDP-N-acetyl-alpha-D-glucosaminouronate 4-epimerase: Fluta_2174.
4) UDP-N-acetyl-D-galactosamine <=> UDP-N-acetyl-D-galactosaminuronic acid. UDP-N-acetyl-D-galactosamine + 2 NAD+ + H2O <=> UDP-N-acetyl-D-galactosaminuronic acid + 2 NADH + 2 H+ (R06894, EC 1.1.1.-). Catalysed by UDP-N-acetyl-D-glucosamine/UDP-N-acetyl-D-galactosamine dehydrogenase: Fluta_2063.

[C10-C20 isoprenoid biosynthesis, bacteria (module M00364, complete in this genome)]
1) Dimethylallyl diphosphate + Isopentenyl diphosphate <=> Geranyl diphosphate. Dimethylallyl diphosphate + Isopentenyl diphosphate <=> Diphosphate + Geranyl diphosphate (R01658, EC 2.5.1.1). Catalysed by geranylgeranyl diphosphate synthase, type II: Fluta_0902, Fluta_3215.
2) Geranyl diphosphate + Isopentenyl diphosphate <=> trans,trans-Farnesyl diphosphate. Geranyl diphosphate + Isopentenyl diphosphate <=> Diphosphate + trans,trans-Farnesyl diphosphate (R02003, EC 2.5.1.10). Catalysed by geranylgeranyl diphosphate synthase, type II: Fluta_0902, Fluta_3215.
3) trans,trans-Farnesyl diphosphate + Isopentenyl diphosphate <=> Geranylgeranyl diphosphate. trans,trans-Farnesyl diphosphate + Isopentenyl diphosphate <=> Diphosphate + Geranylgeranyl diphosphate (R02061, EC 2.5.1.29). Catalysed by geranylgeranyl diphosphate synthase, type II: Fluta_0902, Fluta_3215.

[Propanoyl-CoA metabolism, propanoyl-CoA => succinyl-CoA (module M00741, complete in this genome)]
1) Propanoyl-CoA <=> (S)-Methylmalonyl-CoA. ATP + Propanoyl-CoA + HCO3- <=> ADP + Orthophosphate + (S)-Methylmalonyl-CoA (R01859, EC 6.4.1.3). Catalysed by propionyl-CoA carboxylase alpha subunit: Fluta_0505; propionyl-CoA carboxylase beta subunit: Fluta_1459.
2) (S)-Methylmalonyl-CoA <=> (R)-Methylmalonyl-CoA. (R)-Methylmalonyl-CoA <=> (S)-Methylmalonyl-CoA (R02765, EC 5.1.99.1). Catalysed by methylmalonyl-CoA/ethylmalonyl-CoA epimerase: Fluta_1296.
3) (R)-Methylmalonyl-CoA <=> Succinyl-CoA (R00833, EC 5.4.99.2). Catalysed by methylmalonyl-CoA mutase: Fluta_1199, Fluta_1200.

[Phosphatidylethanolamine (PE) biosynthesis, PA => PS => PE (module M00093, complete in this genome)]
1) Phosphatidate <=> CDP-diacylglycerol. CTP + Phosphatidate <=> Diphosphate + CDP-diacylglycerol (R01799, EC 2.7.7.41). Catalysed by phosphatidate cytidylyltransferase: Fluta_2662.
2) CDP-diacylglycerol <=> Phosphatidylserine. CDP-diacylglycerol + L-Serine <=> CMP + Phosphatidylserine (R01800, EC 2.7.8.8). Catalysed by CDP-diacylglycerol---serine O-phosphatidyltransferase: Fluta_2461.
3) Phosphatidylserine <=> Phosphatidylethanolamine. Phosphatidylserine <=> Phosphatidylethanolamine + CO2 (R02055, EC 4.1.1.65). Catalysed by phosphatidylserine decarboxylase: Fluta_2661.

[GDP-Man biosynthesis, Fru-6P => GDP-Man (module M01000, complete in this genome)]
1) D-Fructose 6-phosphate <=> D-Mannose 6-phosphate. D-Mannose 6-phosphate <=> D-Fructose 6-phosphate (R00772, EC 5.3.1.8). Catalysed by glucose/mannose-6-phosphate isomerase: Fluta_1653.
2) D-Mannose 6-phosphate <=> D-Mannose 1-phosphate (R01818, EC 5.4.2.8). Catalysed by phosphomannomutase: Fluta_0013.
3) D-Mannose 1-phosphate <=> GDP-mannose. GTP + D-Mannose 1-phosphate <=> Diphosphate + GDP-mannose (R00885, EC 2.7.7.13). Catalysed by mannose-1-phosphate guanylyltransferase: Fluta_0877.

[Histidine biosynthesis, PRPP => histidine (module M00026, partly present)]
1) 5-Phospho-alpha-D-ribose 1-diphosphate <=> 1-(5-Phospho-D-ribosyl)-ATP. 1-(5-Phospho-D-ribosyl)-ATP + Diphosphate <=> ATP + 5-Phospho-alpha-D-ribose 1-diphosphate (R01071, EC 2.4.2.17). Catalysed by ATP phosphoribosyltransferase: Fluta_3553.
2) 1-(5-Phospho-D-ribosyl)-ATP <=> Phosphoribosyl-AMP. 1-(5-Phospho-D-ribosyl)-ATP + H2O <=> Phosphoribosyl-AMP + Diphosphate (R04035, EC 3.6.1.31). Catalysed by phosphoribosyl-AMP cyclohydrolase / phosphoribosyl-ATP pyrophosphohydrolase: Fluta_3547.
3) Phosphoribosyl-AMP <=> 5-(5-Phospho-D-ribosylaminoformimino)-1-(5-phosphoribosyl)-imidazole-4-carboxamide. Phosphoribosyl-AMP + H2O <=> 5-(5-Phospho-D-ribosylaminoformimino)-1-(5-phosphoribosyl)-imidazole-4-carboxamide (R04037, EC 3.5.4.19). Catalysed by phosphoribosyl-AMP cyclohydrolase / phosphoribosyl-ATP pyrophosphohydrolase: Fluta_3547.
4) 5-(5-Phospho-D-ribosylaminoformimino)-1-(5-phosphoribosyl)-imidazole-4-carboxamide <=> N-(5'-Phospho-D-1'-ribulosylformimino)-5-amino-1-(5''-phospho-D-ribosyl)-4-imidazolecarboxamide (R04640, EC 5.3.1.16). Catalysed by phosphoribosylformimino-5-aminoimidazole carboxamide ribotide isomerase: Fluta_3549.
5) N-(5'-Phospho-D-1'-ribulosylformimino)-5-amino-1-(5''-phospho-D-ribosyl)-4-imidazolecarboxamide <=> D-erythro-1-(Imidazol-4-yl)glycerol 3-phosphate. N-(5'-Phospho-D-1'-ribulosylformimino)-5-amino-1-(5''-phospho-D-ribosyl)-4-imidazolecarboxamide + L-Glutamine <=> D-erythro-1-(Imidazol-4-yl)glycerol 3-phosphate + 1-(5'-Phosphoribosyl)-5-amino-4-imidazolecarboxamide + L-Glutamate (R04558, EC 4.3.2.10). Catalysed by imidazole glycerol-phosphate synthase subunit HisF: Fluta_2188, Fluta_3548; imidazole glycerol-phosphate synthase subunit HisH: Fluta_2187, Fluta_3550.
6) D-erythro-1-(Imidazol-4-yl)glycerol 3-phosphate <=> 3-(Imidazol-4-yl)-2-oxopropyl phosphate. D-erythro-1-(Imidazol-4-yl)glycerol 3-phosphate <=> 3-(Imidazol-4-yl)-2-oxopropyl phosphate + H2O (R03457, EC 4.2.1.19). Catalysed by imidazoleglycerol-phosphate dehydratase / histidinol-phosphatase: Fluta_3551.
7) 3-(Imidazol-4-yl)-2-oxopropyl phosphate <=> L-Histidinol phosphate. Reaction R03243. No gene is listed for this step.
8) L-Histidinol phosphate <=> L-Histidinol. L-Histidinol phosphate + H2O <=> L-Histidinol + Orthophosphate (R03013, EC 3.1.3.15). Catalysed by imidazoleglycerol-phosphate dehydratase / histidinol-phosphatase: Fluta_3551.
9) L-Histidinol <=> L-Histidinal. L-Histidinol + NAD+ <=> L-Histidinal + NADH + H+ (R03012, EC 1.1.1.23). Catalysed by histidinol dehydrogenase: Fluta_3552.
10) L-Histidinal <=> L-Histidine. L-Histidinal + H2O + NAD+ <=> L-Histidine + NADH + H+ (R01163, EC 1.1.1.23). Catalysed by histidinol dehydrogenase: Fluta_3552.

[KDO2-lipid A biosynthesis, Raetz pathway, LpxL-LpxM type (module M00060, partly present)]
1) UDP-N-acetyl-alpha-D-glucosamine <=> UDP-3-O-(3-hydroxytetradecanoyl)-N-acetylglucosamine. (3R)-3-Hydroxytetradecanoyl-[acyl-carrier protein] + UDP-N-acetyl-alpha-D-glucosamine <=> Acyl-carrier protein + UDP-3-O-(3-hydroxytetradecanoyl)-N-acetylglucosamine (R04567, EC 2.3.1.129). Catalysed by UDP-N-acetylglucosamine acyltransferase: Fluta_0267.
2) UDP-3-O-(3-hydroxytetradecanoyl)-N-acetylglucosamine <=> UDP-3-O-(3-hydroxytetradecanoyl)-D-glucosamine. UDP-3-O-(3-hydroxytetradecanoyl)-N-acetylglucosamine + H2O <=> UDP-3-O-(3-hydroxytetradecanoyl)-D-glucosamine + Acetate (R04587, EC 3.5.1.108). Catalysed by UDP-3-O-[3-hydroxymyristoyl] N-acetylglucosamine deacetylase / 3-hydroxyacyl-[acyl-carrier-protein] dehydratase: Fluta_0268.
3) UDP-3-O-(3-hydroxytetradecanoyl)-D-glucosamine <=> UDP-2,3-bis(3-hydroxytetradecanoyl)glucosamine. UDP-3-O-(3-hydroxytetradecanoyl)-D-glucosamine + (3R)-3-Hydroxytetradecanoyl-[acyl-carrier protein] <=> UDP-2,3-bis(3-hydroxytetradecanoyl)glucosamine + Acyl-carrier protein (R04550, EC 2.3.1.191). Catalysed by UDP-3-O-[3-hydroxymyristoyl] glucosamine N-acyltransferase: Fluta_0269, Fluta_2456.
4) UDP-2,3-bis(3-hydroxytetradecanoyl)glucosamine <=> Lipid X. UDP-2,3-bis(3-hydroxytetradecanoyl)glucosamine + H2O <=> UMP + Lipid X (R04549, EC 3.6.1.54). Catalysed by UDP-2,3-diacylglucosamine hydrolase: Fluta_2843.
5) UDP-2,3-bis(3-hydroxytetradecanoyl)glucosamine + Lipid X <=> Lipid A disaccharide. UDP-2,3-bis(3-hydroxytetradecanoyl)glucosamine + Lipid X <=> UDP + Lipid A disaccharide (R04606, EC 2.4.1.182). Catalysed by lipid-A-disaccharide synthase: Fluta_1204.
6) Lipid A disaccharide <=> 2,3,2'3'-Tetrakis(3-hydroxytetradecanoyl)-D-glucosaminyl-1,6-beta-D-glucosamine 1,4'-bisphosphate. ATP + Lipid A disaccharide <=> ADP + 2,3,2'3'-Tetrakis(3-hydroxytetradecanoyl)-D-glucosaminyl-1,6-beta-D-glucosamine 1,4'-bisphosphate (R04657, EC 2.7.1.130). Catalysed by tetraacyldisaccharide 4'-kinase: Fluta_2848.
7) 2,3,2'3'-Tetrakis(3-hydroxytetradecanoyl)-D-glucosaminyl-1,6-beta-D-glucosamine 1,4'-bisphosphate <=> 3-Deoxy-D-manno-octulosonyl-lipid IV(A). 2,3,2'3'-Tetrakis(3-hydroxytetradecanoyl)-D-glucosaminyl-1,6-beta-D-glucosamine 1,4'-bisphosphate + CMP-3-deoxy-D-manno-octulosonate <=> 3-Deoxy-D-manno-octulosonyl-lipid IV(A) + CMP (R04658, EC 2.4.99.12). Catalysed by 3-deoxy-D-manno-octulosonic-acid transferase: Fluta_2042.
8) 3-Deoxy-D-manno-octulosonyl-lipid IV(A) <=> KDO2-lipid IVA. 3-Deoxy-D-manno-octulosonyl-lipid IV(A) + CMP-3-deoxy-D-manno-octulosonate <=> KDO2-lipid IVA + CMP (R05074, EC 2.4.99.13). Catalysed by 3-deoxy-D-manno-octulosonic-acid transferase: Fluta_2042.
9) KDO2-lipid IVA <=> Lauroyl-KDO2-lipid IV(A). Dodecanoyl-[acyl-carrier protein] + KDO2-lipid IVA <=> Lauroyl-KDO2-lipid IV(A) + Acyl-carrier protein (R05146, EC 2.3.1.241). Catalysed by Kdo2-lipid IVA lauroyltransferase/acyltransferase: Fluta_3382.
10) Lauroyl-KDO2-lipid IV(A) <=> KDO2-lipid A. Reaction R05075. No gene is listed for this step.
